Nucleotide metabolism - Virgibacillus halodenitrificans
KEGG pathway vhl01232
Organism: Virgibacillus halodenitrificans (Prokaryotes > Bacteria > Bacilli > Virgibacillus)
Derived from the reference map by orthology, which does not show that the pathway is active here.
Class: Pathway map

Deoxyribonucleotide biosynthesis, ADP/GDP/CDP/UDP => dATP/dGTP/dCTP/dUTP (module M00053, complete in this genome)
Step 1: ADP => dADP. dADP + Thioredoxin disulfide + H2O <=> Thioredoxin + ADP (R02017, EC 1.17.4.1). Catalysed by ribonucleoside-diphosphate reductase alpha chain: BME96_09130, BME96_17475; ribonucleoside-diphosphate reductase beta chain: BME96_17465.
Step 2: dADP <=> dATP. ATP + dADP <=> ADP + dATP (R01137, EC 2.7.4.6). Catalysed by nucleoside-diphosphate kinase: BME96_09730.
Step 3: New starting compound: GDP => dGDP. dGDP + Thioredoxin disulfide + H2O <=> GDP + Thioredoxin (R02019, EC 1.17.4.1). Catalysed by ribonucleoside-diphosphate reductase alpha chain: BME96_09130, BME96_17475; ribonucleoside-diphosphate reductase beta chain: BME96_17465.
Step 4: dGDP <=> dGTP. ATP + dGDP <=> ADP + dGTP (R01857, EC 2.7.4.6). Catalysed by nucleoside-diphosphate kinase: BME96_09730.
Step 5: New starting compound: CDP => dCDP. dCDP + Thioredoxin disulfide + H2O <=> Thioredoxin + CDP (R02024, EC 1.17.4.1). Catalysed by ribonucleoside-diphosphate reductase alpha chain: BME96_09130, BME96_17475; ribonucleoside-diphosphate reductase beta chain: BME96_17465.
Step 6: dCDP <=> dCTP. ATP + dCDP <=> ADP + dCTP (R02326, EC 2.7.4.6). Catalysed by nucleoside-diphosphate kinase: BME96_09730.
Step 7: New starting compound: UDP <=> dUDP. dUDP + Thioredoxin disulfide + H2O <=> Thioredoxin + UDP (R02018, EC 1.17.4.1). Catalysed by ribonucleoside-diphosphate reductase alpha chain: BME96_09130, BME96_17475; ribonucleoside-diphosphate reductase beta chain: BME96_17465.
Step 8: dUDP <=> dUTP. ATP + dUDP <=> ADP + dUTP (R02331, EC 2.7.4.6). Catalysed by nucleoside-diphosphate kinase: BME96_09730.

Guanine ribonucleotide biosynthesis, IMP => GDP,GTP (module M00050, complete in this genome)
Step 1: IMP => Xanthosine 5'-phosphate. IMP + NAD+ + H2O <=> Xanthosine 5'-phosphate + NADH + H+ (R01130, EC 1.1.1.205). Catalysed by IMP dehydrogenase: BME96_00055.
Step 2: Xanthosine 5'-phosphate => GMP. ATP + Xanthosine 5'-phosphate + Ammonia <=> AMP + Diphosphate + GMP (R01230, EC 6.3.5.2). Catalysed by GMP synthase (glutamine-hydrolysing): BME96_02705. Alternatively: ATP + Xanthosine 5'-phosphate + L-Glutamine + H2O <=> AMP + Diphosphate + GMP + L-Glutamate (R01231, EC 6.3.5.2). Catalysed by GMP synthase (glutamine-hydrolysing): BME96_02705.
Step 3: GMP <=> GDP. ATP + GMP <=> ADP + GDP (R00332, EC 2.7.4.8). Catalysed by guanylate kinase: BME96_11035.
Step 4: GDP <=> GTP. ATP + GDP <=> ADP + GTP (R00330, EC 2.7.4.6). Catalysed by nucleoside-diphosphate kinase: BME96_09730.

Pyrimidine ribonucleotide biosynthesis, UMP => UDP/UTP,CDP/CTP (module M00052, complete in this genome)
Step 1: UMP <=> UDP. ATP + UMP <=> ADP + UDP (R00158, EC 2.7.4.22). Catalysed by uridylate kinase: BME96_10605.
Step 2: UDP <=> UTP. ATP + UDP <=> ADP + UTP (R00156, EC 2.7.4.6). Catalysed by nucleoside-diphosphate kinase: BME96_09730.
Step 3: UTP => CTP. ATP + UTP + Ammonia <=> ADP + Orthophosphate + CTP (R00571, EC 6.3.4.2). Catalysed by CTP synthase: BME96_16930. Alternatively: ATP + UTP + L-Glutamine + H2O <=> ADP + Orthophosphate + CTP + L-Glutamate (R00573, EC 6.3.4.2). Catalysed by CTP synthase: BME96_16930.
Step 4: CTP <=> CDP. ATP + CDP <=> ADP + CTP (R00570, EC 2.7.4.6). Catalysed by nucleoside-diphosphate kinase: BME96_09730.

Adenine ribonucleotide biosynthesis, IMP => ADP,ATP (module M00049, complete in this genome)
Step 1: IMP => N6-(1,2-Dicarboxyethyl)-AMP. GTP + IMP + L-Aspartate <=> GDP + Orthophosphate + N6-(1,2-Dicarboxyethyl)-AMP (R01135, EC 6.3.4.4). Catalysed by adenylosuccinate synthase: BME96_18745.
Step 2: N6-(1,2-Dicarboxyethyl)-AMP => AMP. N6-(1,2-Dicarboxyethyl)-AMP <=> Fumarate + AMP (R01083, EC 4.3.2.2). Catalysed by adenylosuccinate lyase: BME96_02755.
Step 3: AMP <=> ADP. ATP + AMP <=> 2 ADP (R00127, EC 2.7.4.3). Catalysed by adenylate kinase: BME96_00830.
Step 4: ADP <=> ATP. ATP + NDP <=> ADP + Nucleoside triphosphate (R00331, EC 2.7.4.6). Catalysed by nucleoside-diphosphate kinase: BME96_09730.

Pyrimidine deoxyribonucleotide biosynthesis, UDP => dTTP (module M00938, partly present)
Step 1: UDP <=> dUDP. Reaction R02018 (BME96_09130, BME96_17475, BME96_17465), as in step 7 of module M00053.
Step 2: dUDP <=> dUTP. Reaction R02331 (BME96_09730), as in step 8 of module M00053.
Step 3: dUTP => dUMP. Reaction R02100. No gene is listed for this step.
Step 4: dUMP => dTMP. dUMP + 5,10-Methylenetetrahydrofolate <=> Dihydrofolate + dTMP (R02101, EC 2.1.1.45). Catalysed by thymidylate synthase: BME96_10005.
Step 5: dTMP => dTDP. ATP + dTMP <=> ADP + dTDP (R02094, EC 2.7.4.9). Catalysed by dTMP kinase: BME96_00230.
Step 6: dTDP <=> dTTP. ATP + dTDP <=> ADP + dTTP (R02093, EC 2.7.4.6). Catalysed by nucleoside-diphosphate kinase: BME96_09730.

Adenine ribonucleotide degradation, AMP => Urate (module M00958, partly present)
Step 1: AMP => IMP. Reaction R00181. No gene is listed for this step.
Step 2: IMP => Inosine. IMP + H2O <=> Inosine + Orthophosphate (R01126, EC 3.1.3.5). Catalysed by 5'-nucleotidase: BME96_12385.
Step 3: From the substrate of step 1: AMP => Adenosine. AMP + H2O <=> Adenosine + Orthophosphate (R00183, EC 3.1.3.5). Catalysed by 5'-nucleotidase: BME96_12385.
Step 4: Adenosine => Inosine. Adenosine + H2O <=> Inosine + Ammonia (R01560, EC 3.5.4.4). Catalysed by purine-nucleoside/S-methyl-5'-thioadenosine phosphorylase / adenosine deaminase: BME96_11155.
Step 5: Inosine <=> Hypoxanthine. Inosine + Orthophosphate <=> Hypoxanthine + alpha-D-Ribose 1-phosphate (R01863, EC 2.4.2.1). Catalysed by purine-nucleoside phosphorylase: BME96_09445; purine-nucleoside phosphorylase: BME96_12250; purine-nucleoside/S-methyl-5'-thioadenosine phosphorylase / adenosine deaminase: BME96_11155.
Step 6: Hypoxanthine => Xanthine. Reaction R01768 or R01769. No gene is listed for this step.
Step 7: Xanthine => Urate. Reaction R02103 or R02107. No gene is listed for this step.

Guanine ribonucleotide degradation, GMP => Urate (module M00959, partly present)
Step 1: GMP => Guanosine. GMP + H2O <=> Guanosine + Orthophosphate (R01227, EC 3.1.3.5). Catalysed by 5'-nucleotidase: BME96_12385.
Step 2: Guanosine <=> Guanine. Guanosine + Orthophosphate <=> Guanine + alpha-D-Ribose 1-phosphate (R02147, EC 2.4.2.1). Catalysed by purine-nucleoside phosphorylase: BME96_09445; purine-nucleoside phosphorylase: BME96_12250; purine-nucleoside/S-methyl-5'-thioadenosine phosphorylase / adenosine deaminase: BME96_11155.
Step 3: Guanine => Xanthine. Guanine + H2O <=> Xanthine + Ammonia (R01676, EC 3.5.4.3). Catalysed by guanine deaminase: BME96_01795, BME96_15070.
Step 4: Xanthine => Urate. Reaction R02103 or R02107. No gene is listed for this step.

Further reactions
- Adenine <=> AMP. AMP + Diphosphate <=> Adenine + 5-Phospho-alpha-D-ribose 1-diphosphate (R00190, EC 2.4.2.7). Catalysed by adenine phosphoribosyltransferase: BME96_08230.
- Adenine => Hypoxanthine. Adenine + H2O <=> Hypoxanthine + Ammonia (R01244, EC 3.5.4.2). Catalysed by adenine deaminase: BME96_02805.
- Hypoxanthine => IMP. IMP + Diphosphate <=> Hypoxanthine + 5-Phospho-alpha-D-ribose 1-diphosphate (R01132, EC 2.4.2.8). Catalysed by hypoxanthine phosphoribosyltransferase: BME96_00445.
- GMP => IMP. IMP + Ammonia + NADP+ <=> GMP + NADPH + H+ (R01134, EC 1.7.1.7). Catalysed by GMP reductase: BME96_14360.
- Deoxyguanosine => dGMP. ATP + Deoxyguanosine <=> ADP + dGMP (R01967, EC 2.7.1.113). Catalysed by deoxyguanosine kinase: BME96_00125.
- dGMP => Deoxyguanosine. dGMP + H2O <=> Deoxyguanosine + Orthophosphate (R01968, EC 3.1.3.5). Catalysed by 5'-nucleotidase: BME96_12385.
- Deoxyguanosine <=> Guanine. Deoxyguanosine + Orthophosphate <=> Guanine + 2-Deoxy-D-ribose 1-phosphate (R01969, EC 2.4.2.1). Catalysed by purine-nucleoside phosphorylase: BME96_09445; purine-nucleoside phosphorylase: BME96_12250.
- Guanine => GMP. GMP + Diphosphate <=> Guanine + 5-Phospho-alpha-D-ribose 1-diphosphate (R01229, EC 2.4.2.22, 2.4.2.8). Catalysed by hypoxanthine phosphoribosyltransferase: BME96_00445; xanthine phosphoribosyltransferase: BME96_03875.
- dGMP <=> dGDP. ATP + dGMP <=> ADP + dGDP (R02090, EC 2.7.4.8). Catalysed by guanylate kinase: BME96_11035.
- Cytosine => Uracil. Cytosine + H2O <=> Uracil + Ammonia (R00974, EC 3.5.4.1). Catalysed by cytosine/creatinine deaminase: BME96_11990.
- Uracil => UMP. UMP + Diphosphate <=> Uracil + 5-Phospho-alpha-D-ribose 1-diphosphate (R00966, EC 2.4.2.9). Catalysed by uracil phosphoribosyltransferase: BME96_16825; pyrimidine operon attenuation protein / uracil phosphoribosyltransferase: BME96_11105.
- UMP => Uridine. UMP + H2O <=> Uridine + Orthophosphate (R00963, EC 3.1.3.5). Catalysed by 5'-nucleotidase: BME96_12385.
- Uridine => UMP. ATP + Uridine <=> ADP + UMP (R00964, EC 2.7.1.48). Catalysed by uridine kinase: BME96_08340.
- Uridine => UMP. GTP + Uridine <=> GDP + UMP (R00968, EC 2.7.1.48). Catalysed by uridine kinase: BME96_08340.
- Uridine <=> Uracil. Uridine + Orthophosphate <=> Uracil + alpha-D-Ribose 1-phosphate (R01876, EC 2.4.2.2). Catalysed by pyrimidine-nucleoside phosphorylase: deoA (BME96_09450).
- CMP => Cytidine. CMP + H2O <=> Cytidine + Orthophosphate (R00511, EC 3.1.3.5). Catalysed by 5'-nucleotidase: BME96_12385.
- Cytidine => CMP. ATP + Cytidine <=> ADP + CMP (R00513, EC 2.7.1.48). Catalysed by uridine kinase: BME96_08340.
- CMP <=> CDP. ATP + CMP <=> ADP + CDP (R00512, EC 2.7.4.25). Catalysed by CMP/dCMP kinase: BME96_09645.
- Cytidine => CMP. GTP + Cytidine <=> GDP + CMP (R00517, EC 2.7.1.48). Catalysed by uridine kinase: BME96_08340.
- Cytidine => Uridine. Cytidine + H2O <=> Uridine + Ammonia (R01878, EC 3.5.4.5). Catalysed by cytidine deaminase: BME96_09925.
- Cytidine <=> Cytosine. Cytidine + Orthophosphate <=> Cytosine + alpha-D-Ribose 1-phosphate (R02296, EC 2.4.2.2). Catalysed by pyrimidine-nucleoside phosphorylase: deoA.
- dCMP => dUMP. dCMP + H2O <=> dUMP + Ammonia (R01663, EC 3.5.4.12). Catalysed by dCMP deaminase: BME96_08450.
- dUMP => dUDP. ATP + dUMP <=> ADP + dUDP (R02098, EC 2.7.4.9). Catalysed by dTMP kinase: BME96_00230.
- dUMP => Deoxyuridine. dUMP + H2O <=> Deoxyuridine + Orthophosphate (R02102, EC 3.1.3.5). Catalysed by 5'-nucleotidase: BME96_12385.
- Deoxyuridine => dUMP. ATP + Deoxyuridine <=> ADP + dUMP (R02099, EC 2.7.1.21). Catalysed by thymidine kinase: BME96_16895.
- dCMP => Deoxycytidine. dCMP + H2O <=> Deoxycytidine + Orthophosphate (R01664, EC 3.1.3.5). Catalysed by 5'-nucleotidase: BME96_12385.
- Deoxycytidine => dCMP. ATP + Deoxycytidine <=> ADP + dCMP (R01666, EC 2.7.1.74). Catalysed by deoxyadenosine/deoxycytidine kinase: BME96_00120.
- dCMP <=> dCDP. ATP + dCMP <=> ADP + dCDP (R01665, EC 2.7.4.25). Catalysed by CMP/dCMP kinase: BME96_09645.
- Deoxycytidine => Deoxyuridine. Deoxycytidine + H2O <=> Deoxyuridine + Ammonia (R02485, EC 3.5.4.5). Catalysed by cytidine deaminase: BME96_09925.
- dTMP => Thymidine. dTMP + H2O <=> Thymidine + Orthophosphate (R01569, EC 3.1.3.5). Catalysed by 5'-nucleotidase: BME96_12385.
- Thymidine => dTMP. ATP + Thymidine <=> ADP + dTMP (R01567, EC 2.7.1.21). Catalysed by thymidine kinase: BME96_16895.
- Thymidine <=> Thymine. Thymidine + Orthophosphate <=> Thymine + 2-Deoxy-D-ribose 1-phosphate (R01570, EC 2.4.2.2). Catalysed by pyrimidine-nucleoside phosphorylase: deoA.
- dTTP => dTMP. dTTP + H2O <=> dTMP + Diphosphate (R11323, EC 3.6.1.-). Catalysed by nucleoside triphosphate pyrophosphatase: BME96_03440.
- Inosine => Hypoxanthine. Inosine + H2O <=> Hypoxanthine + D-Ribose (R01770, EC 3.2.2.1). Catalysed by purine nucleosidase: BME96_13150.
- Adenosine => Adenine. Adenosine + H2O <=> Adenine + D-Ribose (R01245, EC 3.2.2.1). Catalysed by purine nucleosidase: BME96_13150.
- Adenosine <=> Adenine. Adenosine + Orthophosphate <=> Adenine + alpha-D-Ribose 1-phosphate (R01561, EC 2.4.2.1). Catalysed by purine-nucleoside phosphorylase: BME96_09445; purine-nucleoside phosphorylase: BME96_12250; purine-nucleoside/S-methyl-5'-thioadenosine phosphorylase / adenosine deaminase: BME96_11155.
- Xanthine => Xanthosine 5'-phosphate. Xanthosine 5'-phosphate + Diphosphate <=> Xanthine + 5-Phospho-alpha-D-ribose 1-diphosphate (R02142, EC 2.4.2.22, 2.4.2.8). Catalysed by hypoxanthine phosphoribosyltransferase: BME96_00445; xanthine phosphoribosyltransferase: BME96_03875.
- Xanthosine 5'-phosphate => Xanthosine. Xanthosine 5'-phosphate + H2O <=> Xanthosine + Orthophosphate (R02719, EC 3.1.3.5). Catalysed by 5'-nucleotidase: BME96_12385.
- Xanthosine => Xanthine. Xanthosine + H2O <=> Xanthine + D-Ribose (R02143, EC 3.2.2.1). Catalysed by purine nucleosidase: BME96_13150.
- Xanthosine <=> Xanthine. Xanthosine + Orthophosphate <=> Xanthine + alpha-D-Ribose 1-phosphate (R02297, EC 2.4.2.1). Catalysed by purine-nucleoside phosphorylase: BME96_09445; purine-nucleoside phosphorylase: BME96_12250.
- UTP => UMP. UTP + H2O <=> UMP + Diphosphate (R00662, EC 3.6.1.-). Catalysed by nucleoside triphosphate pyrophosphatase: BME96_03440.
- CTP => CMP. CTP + H2O <=> CMP + Diphosphate (R00515, EC 3.6.1.-). Catalysed by nucleoside triphosphate pyrophosphatase: BME96_03440.
- Guanosine => Guanine. Guanosine + H2O <=> Guanine + D-Ribose (R01677, EC 3.2.2.1). Catalysed by purine nucleosidase: BME96_13150.
- XTP => Xanthosine 5'-phosphate. XTP + H2O <=> Xanthosine 5'-phosphate + Diphosphate (R02720, EC 3.6.1.66). Catalysed by XTP/dITP diphosphohydrolase: BME96_07900.
- dIDP <=> dITP. ATP + dIDP <=> ADP + dITP (R03530, EC 2.7.4.6). Catalysed by nucleoside-diphosphate kinase: BME96_09730.
- dITP => 2'-Deoxyinosine 5'-phosphate. dITP + H2O <=> 2'-Deoxyinosine 5'-phosphate + Diphosphate (R03531, EC 3.6.1.66). Catalysed by XTP/dITP diphosphohydrolase: BME96_07900.
- 2'-Deoxyinosine 5'-phosphate => Deoxyinosine. 2'-Deoxyinosine 5'-phosphate + H2O <=> Deoxyinosine + Orthophosphate (R12958, EC 3.1.3.5). Catalysed by 5'-nucleotidase: BME96_12385.
- Deoxyinosine <=> Hypoxanthine. Deoxyinosine + Orthophosphate <=> Hypoxanthine + 2-Deoxy-D-ribose 1-phosphate (R02748, EC 2.4.2.1). Catalysed by purine-nucleoside phosphorylase: BME96_09445; purine-nucleoside phosphorylase: BME96_12250.
- XTP => XDP. XTP + H2O <=> XDP + Orthophosphate (R12589, EC 3.6.1.73). Catalysed by inosine/xanthosine triphosphatase: yjjX (BME96_07275).
- ITP => IDP. ITP + H2O <=> IDP + Orthophosphate (R00719, EC 3.6.1.73). Catalysed by inosine/xanthosine triphosphatase: yjjX.
- IDP <=> ITP. ATP + IDP <=> ADP + ITP (R00722, EC 2.7.4.6). Catalysed by nucleoside-diphosphate kinase: BME96_09730.
- dAMP <=> dADP. ATP + dAMP <=> ADP + dADP (R01547, EC 2.7.4.3). Catalysed by adenylate kinase: BME96_00830.
- dAMP => Deoxyadenosine. dAMP + H2O <=> Deoxyadenosine + Orthophosphate (R02088, EC 3.1.3.5). Catalysed by 5'-nucleotidase: BME96_12385.
- Deoxyadenosine => dAMP. ATP + Deoxyadenosine <=> ADP + dAMP (R02089, EC 2.7.1.76). Catalysed by deoxyadenosine/deoxycytidine kinase: BME96_00120.
- Deoxyadenosine <=> Adenine. Deoxyadenosine + Orthophosphate <=> Adenine + 2-Deoxy-D-ribose 1-phosphate (R02557, EC 2.4.2.1). Catalysed by purine-nucleoside phosphorylase: BME96_09445; purine-nucleoside phosphorylase: BME96_12250.

Modules complete in this genome
- Adenine ribonucleotide biosynthesis, IMP => ADP,ATP (M00049)
- Guanine ribonucleotide biosynthesis, IMP => GDP,GTP (M00050)
- Pyrimidine ribonucleotide biosynthesis, UMP => UDP/UTP,CDP/CTP (M00052)
- Deoxyribonucleotide biosynthesis, ADP/GDP/CDP/UDP => dATP/dGTP/dCTP/dUTP (M00053)
